# Peptidoglycan biosynthesis - Wolbachia endosymbiont of Dipetalonema caudispina
KEGG pathway weu00550
Organism: Wolbachia endosymbiont of Dipetalonema caudispina (Prokaryotes > Bacteria > Alphaproteobacteria > Wolbachia)
Genes are placed on KEGG's reference pathway by orthology. The organism may not use every step.
Class: Metabolism > Glycan biosynthesis and metabolism

[Reactions]
- UDP-N-acetyl-alpha-D-glucosamine => UDP-N-acetyl-3-(1-carboxyvinyl)-D-glucosamine. Phosphoenolpyruvate + UDP-N-acetyl-alpha-D-glucosamine <=> UDP-N-acetyl-3-(1-carboxyvinyl)-D-glucosamine + Orthophosphate (R00660, EC 2.5.1.7). Catalysed by UDP-N-acetylglucosamine 1-carboxyvinyltransferase: murA (GOY14_00355).
- UDP-N-acetyl-3-(1-carboxyvinyl)-D-glucosamine => UDP-N-acetylmuramate. UDP-N-acetylmuramate + NAD+ <=> UDP-N-acetyl-3-(1-carboxyvinyl)-D-glucosamine + NADH + H+ (R03191, EC 1.3.1.98). Catalysed by UDP-N-acetylmuramate dehydrogenase: murB (GOY14_01495).
- UDP-N-acetylmuramoyl-L-alanine => UDP-N-acetylmuramoyl-L-alanyl-D-glutamate. ATP + UDP-N-acetylmuramoyl-L-alanine + D-Glutamate <=> ADP + Orthophosphate + UDP-N-acetylmuramoyl-L-alanyl-D-glutamate (R02783, EC 6.3.2.9). Catalysed by UDP-N-acetylmuramoylalanine--D-glutamate ligase: murD (GOY14_02950).
- UDP-N-acetylmuramoyl-L-alanyl-gamma-D-glutamyl-L-lysine + D-Alanyl-D-alanine => UDPMurNAc(oyl-L-Ala-D-gamma-Glu-L-Lys-D-Ala-D-Ala). ATP + UDP-N-acetylmuramoyl-L-alanyl-gamma-D-glutamyl-L-lysine + D-Alanyl-D-alanine <=> ADP + Orthophosphate + UDPMurNAc(oyl-L-Ala-D-gamma-Glu-L-Lys-D-Ala-D-Ala) (R04573, EC 6.3.2.10). Catalysed by UDP-N-acetylmuramoyl-tripeptide--D-alanyl-D-alanine ligase: GOY14_01125.
- UDPMurNAc(oyl-L-Ala-D-gamma-Glu-L-Lys-D-Ala-D-Ala) + di-trans,poly-cis-Undecaprenyl phosphate => MurAc(oyl-L-Ala-D-gamma-Glu-L-Lys-D-Ala-D-Ala)-diphospho-undecaprenol. UDPMurNAc(oyl-L-Ala-D-gamma-Glu-L-Lys-D-Ala-D-Ala) + di-trans,poly-cis-Undecaprenyl phosphate <=> UMP + MurAc(oyl-L-Ala-D-gamma-Glu-L-Lys-D-Ala-D-Ala)-diphospho-undecaprenol (R05629, EC 2.7.8.13). Catalysed by phospho-N-acetylmuramoyl-pentapeptide-transferase: GOY14_00230.
- MurAc(oyl-L-Ala-D-gamma-Glu-L-Lys-D-Ala-D-Ala)-diphospho-undecaprenol => Undecaprenyl-diphospho-N-acetylmuramoyl-(N-acetylglucosamine)-L-alanyl-gamma-D-glutamyl-L-lysyl-D-alanyl-D-alanine. MurAc(oyl-L-Ala-D-gamma-Glu-L-Lys-D-Ala-D-Ala)-diphospho-undecaprenol + UDP-N-acetyl-alpha-D-glucosamine <=> Undecaprenyl-diphospho-N-acetylmuramoyl-(N-acetylglucosamine)-L-alanyl-gamma-D-glutamyl-L-lysyl-D-alanyl-D-alanine + UDP (R05662, EC 2.4.1.227). Catalysed by UDP-N-acetylglucosamine--N-acetylmuramyl-(pentapeptide) pyrophosphoryl-undecaprenol N-acetylglucosamine transferase: GOY14_01760.
- UDP-N-acetylmuramoyl-L-alanyl-D-glutamate => UDP-N-acetylmuramoyl-L-alanyl-gamma-D-glutamyl-meso-2,6-diaminopimelate. ATP + UDP-N-acetylmuramoyl-L-alanyl-D-glutamate + meso-2,6-Diaminoheptanedioate <=> ADP + Orthophosphate + UDP-N-acetylmuramoyl-L-alanyl-gamma-D-glutamyl-meso-2,6-diaminopimelate (R02788, EC 6.3.2.13). Catalysed by UDP-N-acetylmuramoyl-L-alanyl-D-glutamate--2,6-diaminopimelate ligase: murE (GOY14_01965).
- UDP-N-acetylmuramoyl-L-alanyl-gamma-D-glutamyl-meso-2,6-diaminopimelate + D-Alanyl-D-alanine => UDP-N-acetylmuramoyl-L-alanyl-D-glutamyl-6-carboxy-L-lysyl-D-alanyl-D-alanine. ATP + UDP-N-acetylmuramoyl-L-alanyl-gamma-D-glutamyl-meso-2,6-diaminopimelate + D-Alanyl-D-alanine <=> ADP + Orthophosphate + UDP-N-acetylmuramoyl-L-alanyl-D-glutamyl-6-carboxy-L-lysyl-D-alanyl-D-alanine (R04617, EC 6.3.2.10). Catalysed by UDP-N-acetylmuramoyl-tripeptide--D-alanyl-D-alanine ligase: GOY14_01125.
- UDP-N-acetylmuramoyl-L-alanyl-D-glutamyl-6-carboxy-L-lysyl-D-alanyl-D-alanine + di-trans,poly-cis-Undecaprenyl phosphate => Undecaprenyl-diphospho-N-acetylmuramoyl-L-alanyl-D-glutamyl-meso-2,6-diaminopimeloyl-D-alanyl-D-alanine. UDP-N-acetylmuramoyl-L-alanyl-D-glutamyl-6-carboxy-L-lysyl-D-alanyl-D-alanine + di-trans,poly-cis-Undecaprenyl phosphate <=> UMP + Undecaprenyl-diphospho-N-acetylmuramoyl-L-alanyl-D-glutamyl-meso-2,6-diaminopimeloyl-D-alanyl-D-alanine (R05630, EC 2.7.8.13). Catalysed by phospho-N-acetylmuramoyl-pentapeptide-transferase: GOY14_00230.
- Undecaprenyl-diphospho-N-acetylmuramoyl-L-alanyl-D-glutamyl-meso-2,6-diaminopimeloyl-D-alanyl-D-alanine => Undecaprenyl-diphospho-N-acetylmuramoyl-(N-acetylglucosamine)-L-alanyl-D-glutamyl-meso-2,6-diaminopimeloyl-D-alanyl-D-alanine. Undecaprenyl-diphospho-N-acetylmuramoyl-L-alanyl-D-glutamyl-meso-2,6-diaminopimeloyl-D-alanyl-D-alanine + UDP-N-acetyl-alpha-D-glucosamine <=> Undecaprenyl-diphospho-N-acetylmuramoyl-(N-acetylglucosamine)-L-alanyl-D-glutamyl-meso-2,6-diaminopimeloyl-D-alanyl-D-alanine + UDP (R05032, EC 2.4.1.227). Catalysed by UDP-N-acetylglucosamine--N-acetylmuramyl-(pentapeptide) pyrophosphoryl-undecaprenol N-acetylglucosamine transferase: GOY14_01760.
- UDP-N-acetyl-3-(1-carboxyvinyl)-D-glucosamine => UDP-N-acetylmuramate. UDP-N-acetylmuramate + NADP+ <=> UDP-N-acetyl-3-(1-carboxyvinyl)-D-glucosamine + NADPH + H+ (R03192, EC 1.3.1.98). Catalysed by UDP-N-acetylmuramate dehydrogenase: murB.
- D-Alanine <=> D-Alanyl-D-alanine. ATP + 2 D-Alanine <=> ADP + Orthophosphate + D-Alanyl-D-alanine (R01150, EC 6.3.2.4). Catalysed by D-alanine-D-alanine ligase: GOY14_00890.
- trans,trans-Farnesyl diphosphate => di-trans,poly-cis-Undecaprenyl diphosphate. trans,trans-Farnesyl diphosphate + 8 Isopentenyl diphosphate <=> di-trans,poly-cis-Undecaprenyl diphosphate + 8 Diphosphate (R06447, EC 2.5.1.31). Catalysed by undecaprenyl diphosphate synthase: uppS (GOY14_02140).

[Other genes on the map]
- GOY14_00335: penicillin-binding protein [K05515; EC 3.4.16.4]
- GOY14_02060: D-alanyl-D-alanine carboxypeptidase [K07258; EC 3.4.16.4]
